Glycine, serine, alanine, and threonine metabolism in Enterococcus faecalis B4018
Subsystem of AGORA2 Enterococcus faecalis B4018, a genome-scale metabolic model of Enterococcus faecalis B4018, version 2.01. It holds 10 reactions and 8 genes.

1. aspartate kinase, irreversible
   L-aspartate + ATP → 4-Phospho-L-aspartate + ADP  (cytosol)
   Genes: 1157400.3.359.peg

2. aspartate-semialdehyde dehydrogenase, EC 1.2.1.11
   L-Aspartate 4-semialdehyde + Nicotinamide adenine dinucleotide phosphate + hydrogenphosphate ⇌ 4-Phospho-L-aspartate + proton + Nicotinamide adenine dinucleotide phosphate - reduced  (cytosol)
   Genes: 1157400.3.1189_2.peg

3. glycine cleavage complex, EC 2.1.2.10
   S-Aminomethyldihydrolipoylprotein + 5,6,7,8-Tetrahydrofolate → Dihydrolipolprotein + 5,10-Methylenetetrahydrofolate + Ammonium  (cytosol)
   Genes: unknown gene and SQ7_RS14875

4. glycine-cleavage complex, EC 1.8.1.4
   Dihydrolipolprotein + Nicotinamide adenine dinucleotide → proton + Lipoylprotein + Nicotinamide adenine dinucleotide - reduced  (cytosol)
   Genes: (SQ7_RS14875 and unknown gene) or (SQ7_RS14875 and unknown genes

5. Glycine Hydroxymethyltransferase, Reversible, EC 2.1.2.1
   L-serine + 5,6,7,8-Tetrahydrofolate ⇌ Glycine + Water + 5,10-Methylenetetrahydrofolate  (cytosol)
   Genes: 1157400.3.2398.peg

6. homoserine dehydrogenase (NADH), EC 1.1.1.3
   L-homoserine + Nicotinamide adenine dinucleotide ⇌ L-Aspartate 4-semialdehyde + proton + Nicotinamide adenine dinucleotide - reduced  (cytosol)
   Genes: 1157400.3.2308.peg

7. homoserine dehydrogenase (NADPH), EC 1.1.1.3
   L-homoserine + Nicotinamide adenine dinucleotide phosphate ⇌ L-Aspartate 4-semialdehyde + proton + Nicotinamide adenine dinucleotide phosphate - reduced  (cytosol)
   Genes: 1157400.3.2308.peg

8. homoserine kinase, EC 2.7.1.39
   ATP + L-homoserine → ADP + proton + O-phosphonato-L-homoserine(2-)  (cytosol)
   Genes: 1157400.3.2306_6.peg

9. Threonine Synthase, EC 4.2.3.1
   Water + O-phosphonato-L-homoserine(2-) → hydrogenphosphate + L-threonine  (cytosol)
   Genes: 1157400.3.2307.peg

10. serine-pyruvate aminotransferase, EC 2.6.1.51
   Pyruvate + L-serine ⇌ L-alanine + 3-hydroxypyruvate  (cytosol)
   Genes: SQ7_RS17455 and SQ7_RS17455

Genes: 1157400.3.1189_2.peg, 1157400.3.359.peg, SQ7_RS14875, 1157400.3.2398.peg, 1157400.3.2308.peg, 1157400.3.2306_6.peg, SQ7_RS17455, 1157400.3.2307.peg